Glycine, serine and threonine metabolism in Pseudomonas sp. ATCC 13867
Subsystem of KBase model GCF_000349845.1, a genome-scale metabolic model of Pseudomonas sp. ATCC 13867. It holds 26 reactions and 40 genes.
The model file names no subsystems; reactions are grouped by the subsystem or pathway that their identifiers have in BiGG, VMH, KEGG or MetaCyc, so a group may be only a fragment of its pathway.

reaction | equation | compartment | EC | gene rule | PMID
rxn00337_c0: ATP:L-aspartate 4-phosphotransferase | ATP + L-Aspartate <=> ADP + 4-Phospho-L-aspartate | cytosol | 2.7.2.4 | H681_RS08640 | -
rxn01643_c0: L-Aspartate-4-semialdehyde:NADP+ oxidoreductase (phosphorylating) | NADPH + H+ + 4-Phospho-L-aspartate => NADP + Phosphate + L-Aspartate4-semialdehyde | cytosol | 1.2.1.11 | H681_RS16715 and H681_RS16725 | -
rxn01301_c0: L-Homoserine:NAD+ oxidoreductase | NAD + L-Homoserine <=> NADH + H+ + L-Aspartate4-semialdehyde | cytosol | 1.1.1.3 | H681_RS18700 | -
rxn01302_c0: L-Homoserine:NADP+ oxidoreductase | NADP + L-Homoserine <=> NADPH + H+ + L-Aspartate4-semialdehyde | cytosol | 1.1.1.3 | H681_RS18700 | -
rxn01102_c0: ATP:(R)-glycerate 3-phosphotransferase | ATP + Glycerate <=> ADP + H+ + 3-Phosphoglycerate | cytosol | 2.7.1.31 | H681_RS09475 or (H681_RS07320 and H681_RS17900) | -
rxn01101_c0: 3-Phospho-D-glycerate:NAD+ 2-oxidoreductase | NAD + 3-Phosphoglycerate <=> NADH + H+ + 3-Phosphonooxypyruvate | cytosol | 1.1.1.95 | H681_RS08000 and H681_RS23740 | -
rxn02914_c0: 3-Phosphoserine:2-oxoglutarate aminotransferase | 2-Oxoglutarate + phosphoserine <=> L-Glutamate + 3-Phosphonooxypyruvate | cytosol | 2.6.1.52 | H681_RS17170 | -
rxn00433_c0: Sarcosine:oxygen oxidoreductase (demethylating) | H2O + O2 + Sarcosine => H2O2 + Glycine + Formaldehyde | cytosol | 1.5.3.1 | H681_RS24680 and H681_RS17690 and H681_RS24670 and H681_RS19345 | -
rxn00692_c0: 5,10-Methylenetetrahydrofolate:glycine hydroxymethyltransferase | H2O + Glycine + 5-10-Methylenetetrahydrofolate <=> L-Serine + Tetrahydrofolate | cytosol | 2.1.2.1 | H681_RS24665 and H681_RS04380 | -
rxn00165_c0: L-serine ammonia-lyase | L-Serine => NH3 + Pyruvate | cytosol | 4.2.1.13, 4.3.1.17, 4.3.1.19 | H681_RS06980 and H681_RS25135 | -
rxn01964_c0: L-serine hydro-lyase [adding 1-C-(indol-3-yl)glycerol 3-phosphate; L-tryptophan and glyceraldehyde-3-phosphate-forming] | L-Serine + Indoleglycerol phosphate => H2O + L-Tryptophan + Glyceraldehyde3-phosphate | cytosol | 4.2.1.20 | H681_RS00395 and H681_RS00390 | -
rxn06600_c0: S-aminomethyldihydrolipoylprotein:(6S)-tetrahydrofolate aminomethyltransferase (ammonia-forming) | Tetrahydrofolate + S-Aminomethyldihydrolipoylprotein => NH3 + 5-10-Methylenetetrahydrofolate + Dihydrolipolprotein | cytosol | 2.1.2.10 | H681_RS01475 and H681_RS01480 | -
rxn06493_c0: dihydrolipoylprotein:NAD+ oxidoreductase | NAD + Dihydrolipolprotein <=> NADH + H+ + Lipoylprotein | cytosol | 1.8.1.4 | (H681_RS01485 and H681_RS01480) or H681_RS01480 | -
rxn06377_c0: glycine:lipoylprotein oxidoreductase (decarboxylating and acceptor-aminomethylating) | Glycine + H+ + Lipoylprotein => CO2 + S-Aminomethyldihydrolipoylprotein | cytosol | 1.4.4.2 | H681_RS01485 | -
rxn00269_c0: glycine:oxygen oxidoreductase (deaminating) | H2O + O2 + Glycine => NH3 + H2O2 + Glyoxalate | cytosol | 1.4.3.19, 1.4.3.2, 1.4.3.3 | H681_RS04750 | -
rxn00541_c0: L-threonine acetaldehyde-lyase (glycine-forming) | L-Threonine <=> Glycine + Acetaldehyde | cytosol | 4.1.2.5 | H681_RS24640 and H681_RS08630 | -
rxn01013_c0: D-Glycerate:NADP+ 2-oxidoreductase | NADP + Glycerate <=> NADPH + H+ + Hydroxypyruvate | cytosol | 1.1.1.79, 1.1.1.81 | H681_RS19600 | -
rxn01011_c0: D-Glycerate:NAD+ 2-oxidoreductase | NAD + Glycerate <=> NADH + H+ + Hydroxypyruvate | cytosol | 1.1.1.26, 1.1.1.29, 1.1.1.81 | H681_RS19600 | -
rxn01300_c0: ATP:L-homoserine O-phosphotransferase | ATP + L-Homoserine <=> ADP + H+ + O-Phospho-L-homoserine | cytosol | 2.7.1.39 | H681_RS01015 and H681_RS10555 | -
rxn01069_c0: O-phospho-L-homoserine phosphate-lyase (adding water;L-threonine-forming) | H2O + O-Phospho-L-homoserine => Phosphate + L-Threonine | cytosol | 4.2.3.1, 4.2.99.2 | H681_RS18695 | -
rxn00737_c0: L-threonine ammonia-lyase (2-oxobutanoate-forming) | L-Threonine => NH3 + 2-Oxobutyrate | cytosol | 4.3.1.19 | H681_RS00235 or H681_RS23660 | -
rxn00420_c0: O-phospho-L-serine phosphohydrolase | H2O + phosphoserine => Phosphate + L-Serine | cytosol | 3.1.3.3 | H681_RS23640 and H681_RS24140 and H681_RS17550 and H681_RS10555 and H681_RS22330 | -
rxn00742_c0: L-cystathionine cysteine-lyase (deaminating; 2-oxobutanoate-forming) | H2O + Cystathionine => NH3 + L-Cysteine + 2-Oxobutyrate | cytosol | 4.4.1.1 | H681_RS01815 | -
rxn10770_c0: choline dehydrogenase | NAD + Choline <=> NADH + H+ + Betaine aldehyde | cytosol | 1.1.1.1 | H681_RS12210 and H681_RS24495 | -
rxn01867_c0: p-cumic alcohol:NAD+ oxidoreductase | H2O + NAD + Betaine aldehyde => NADH + 2 H+ + BET | cytosol | 1.2.1.8 | H681_RS24500 | -
rxn01868_c0: p-Cumic alcohol:NADP+ oxidoreductase | H2O + NADP + Betaine aldehyde => NADPH + 2 H+ + BET | cytosol | 1.2.1.8 | H681_RS24500 | -